One subsystem of AGORA2 Campylobacter jejuni subsp jejuni RB922, a genome-scale metabolic model of Campylobacter jejuni subsp jejuni RB922, version 2.01: 8 reactions and 6 genes.

1. ATP:2-deoxy-5-hydroxymethylcytidine-5-diphosphate phosphotransferase
   2-Deoxy-5-hydroxymethylcytidine-5-diphosphate + ATP <=> 2-Deoxy-5-hydroxymethylcytidine-5-triphosphate + ADP  (cytosol)
   Genes: WP_002858685.1

2. Cytidine Deaminase, EC 3.5.4.5
   Cytidine + H2O + H+ => Ammonium + Uridine  (cytosol)
   Genes: CJMHH2_RS06105

3. Deoxycytidine Deaminase, EC 3.5.4.5
   Deoxycytidine + H2O + H+ => Deoxyuridine + Ammonium  (cytosol)
   Genes: CJMHH2_RS06105

4. Dihydropyrimidinase (5, 6-Dihydrouracil), EC 3.5.2.2
   5,6-dihydrouracil + H2O => N-carbamoyl-beta-alaninate + H+  (cytosol)
   Genes: CJMHH2_RS05610

5. DUTP Diphosphatase, EC 3.6.1.-, 3.6.1.23, 3.6.1.9
   dUTP + H2O => dUMP + H+ + Diphosphate  (cytosol)
   Genes: CJMHH2_RS04455 or WP_002836742.1

6. 5, 6-Dihydrouracil:NAD+ Oxidoreductase, EC 1.3.1.1
   5,6-dihydrouracil + NAD+ => H+ + NADH + uracil  (cytosol)
   Genes: WP_002864662.1

7. 5, 6-Dihydrothymine:NAD+ Oxidoreductase, EC 1.3.1.1
   H+ + NADH + Thymine => 5,6-dihydrothymine + NAD+  (cytosol)
   Genes: WP_002864662.1

8. Dihydropyrimidinase (Dihydrothymine), EC 3.5.2.2
   5,6-dihydrothymine + H2O => 3-Ureidoisobutyrate + H+  (cytosol)
   Genes: CJMHH2_RS05610

Genes: WP_002858685.1, CJMHH2_RS06105, CJMHH2_RS05610, CJMHH2_RS04455, WP_002836742.1, WP_002864662.1

Subsystem: Pyrimidine catabolism